Reactions with no subsystem in Escherichia coli str. K-12 substr. MG1655
Subsystem of iJO1366 (opencobra/m_model_collection), a genome-scale metabolic model of Escherichia coli str. K-12 substr. MG1655. It holds 10 reactions and 15 genes.

- 0.000223 5,10-Methylenetetrahydrofolate [cytoplasm] + 7e-06 Molybdate [cytoplasm] + 0.054154 phosphatidylethanolamine (dihexadec-9enoyl, n-C16:1) [cytoplasm] + 0.241055 L-Aspartate [cytoplasm] + 0.045946 phosphatidylethanolamine (dihexadecanoyl, n-C16:0) [periplasm] + 2.6e-05 [2Fe-2S] iron-sulfur cluster [cytoplasm] + 0.000447 NADP+ [cytoplasm] + 0.185265 L-Phenylalanine [cytoplasm] + 0.221055 L-Proline [cytoplasm] + 0.000223 FAD [cytoplasm] + 0.423162 L-Valine [cytoplasm] + 0.144104 UTP [cytoplasm] + 0.027017 dCTP [cytoplasm] + 0.017868 phosphatidylethanolamine (dihexadecanoyl, n-C16:0) [cytoplasm] + 54.1248 ATP [cytoplasm] + 0.000576 CoA [cytoplasm] + 0.241055 L-Asparagine [cytoplasm] + 0.006715 Fe2+ [cytoplasm] + 0.00026 [4Fe-4S] iron-sulfur cluster [cytoplasm] + 0.195193 potassium [cytoplasm] + 0.000323 nickel [cytoplasm] + 0.008675 magnesium [cytoplasm] + 0.000223 Protoheme [cytoplasm] + 2e-06 Biotin [cytoplasm] + 0.026166 dTTP [cytoplasm] + 0.007808 Fe3+ [cytoplasm] + 0.153686 L-Methionine [cytoplasm] + 0.295792 L-Arginine [cytoplasm] + 0.215096 GTP [cytoplasm] + 0.253687 L-Threonine [cytoplasm] + 0.027017 dGTP [cytoplasm] + 48.6015 H2O [cytoplasm] + 0.000223 5,6,7,8-Tetrahydrofolate [cytoplasm] + 0.000223 Thiamine diphosphate [cytoplasm] + 0.000223 Riboflavin [cytoplasm] + 0.26316 L-Glutamate [cytoplasm] + 0.26316 L-Glutamine [cytoplasm] + 0.000223 Siroheme [cytoplasm] + 0.450531 L-Leucine [cytoplasm] + 0.005205 Chloride [cytoplasm] + 0.000341 Zinc [cytoplasm] + 0.343161 L-Lysine [cytoplasm] + 0.09158 L-Cysteine [cytoplasm] + 5.5e-05 Undecaprenyl diphosphate [cytoplasm] + 0.094738 L-Histidine [cytoplasm] + 0.013013 Ammonium [cytoplasm] + 0.019456 KDO(2)-lipid IV(A) [extracellular] + 0.513689 L-Alanine [cytoplasm] + 0.001831 NAD+ [cytoplasm] + 0.000223 S-Adenosyl-L-methionine [cytoplasm] + 0.000691 Mn2+ [cytoplasm] + 0.000122 bis-molybdopterin guanine dinucleotide [cytoplasm] + 0.004338 Sulfate [cytoplasm] + 0.02106 phosphatidylethanolamine (dihexadec-9enoyl, n-C16:1) [periplasm] + 0.215792 L-Serine [cytoplasm] + 0.000223 2-Octaprenyl-6-hydroxyphenol [cytoplasm] + 0.000223 10-Formyltetrahydrofolate [cytoplasm] + 2.5e-05 Co2+ [cytoplasm] + 0.133508 CTP [cytoplasm] + 0.026166 dATP [cytoplasm] + 0.056843 L-Tryptophan [cytoplasm] + 0.290529 L-Isoleucine [cytoplasm] + 0.612638 Glycine [cytoplasm] + 0.000709 Cu2+ [cytoplasm] + 0.013894 two disacharide linked murein units, pentapeptide crosslinked tetrapeptide (A2pm->D-ala) (middle of chain) [periplasm] + 0.137896 L-Tyrosine [cytoplasm] + 0.000223 Pyridoxal 5'-phosphate [cytoplasm] + 0.005205 Calcium [cytoplasm] => 0.773903 Diphosphate [cytoplasm] + 53.9457 Phosphate [cytoplasm] + 53.95 H+ [cytoplasm] + 53.95 ADP [cytoplasm]. E. coli biomass objective function (iJO1366) - core - with 53.95 GAM estimate, no gene assigned.
- 2 Reduced glutathione + protein disulfide isomerase II (oxidized) => Oxidized glutathione + protein disulfide isomerase II (reduced) in the periplasm. DsbC:glutathione thiotransferase, encoded by dsbC [b2893].
- fused thiol:disulfide interchange protein (oxidized) + Reduced thioredoxin => Oxidized thioredoxin + fused thiol:disulfide interchange protein (reduced) in the cytoplasm. DsbD reductase, encoded by (dsbD [b4136] and trxC [b2582]) or (dsbD [b4136] and trxA [b3781]).
- periplasmic disulfide isomerase/thiol-disulphide oxidase (oxidized) + 2 Reduced glutathione => Oxidized glutathione + periplasmic disulfide isomerase/thiol-disulphide oxidase (reduced) in the periplasm. DsbG:glutathione thiotransferase, encoded by dsbG [b0604].
- 2 Reduced glutathione + glutaredoxin (oxidized) => glutaredoxin (reduced) + Oxidized glutathione in the cytoplasm. glutaredoxin reductase (EC 1.8.4.2), encoded by grxB [b1064] or grxC [b3610] or grxD [b1654] or grxA [b0849].
- L-Lactate + Ubiquinone-8 => Pyruvate + Ubiquinol-8 in the cytoplasm. L-Lactate dehydrogenase (ubiquinone), encoded by lldD [b3605] or (ykgE [b0306] and ykgF [b0307] and ykgG [b0308]).
- Menaquinone 8 + L-Lactate => Pyruvate + Menaquinol 8 in the cytoplasm. L-Lactate dehydrogenase (menaquinone), encoded by lldD [b3605] or (ykgE [b0306] and ykgF [b0307] and ykgG [b0308]).
- 0.009618 phosphatidylethanolamine (dihexadec-9enoyl, n-C16:1) [cytoplasm] + 0.005381 two linked disacharide tetrapeptide murein units (uncrosslinked, middle of chain) [periplasm] + 0.004439 Phosphatidylglycerol (dihexadec-9-enoyl, n-C16:1) [cytoplasm] + 0.234232 L-Aspartate [cytoplasm] + 0.000223 Heme O [cytoplasm] + 0.024732 phosphatidylethanolamine (dihexadec-9enoyl, n-C16:1) [periplasm] + 0.005448 two disacharide linked murein units, tetrapeptide corsslinked tetrapeptide (A2pm->D-ala) (middle of chain) [periplasm] + 0.000223 chorismate [cytoplasm] + 0.003805 Phosphatidylglycerol (dihexadec-9-enoyl, n-C16:1) [periplasm] + 0.025612 dCTP [cytoplasm] + 0.000248 [4Fe-4S] iron-sulfur cluster [cytoplasm] + 0.000307 nickel [cytoplasm] + 3.1e-05 Malonyl-CoA [cytoplasm] + 5.5e-05 Undecaprenyl diphosphate [cytoplasm] + 0.209121 GTP [cytoplasm] + 0.000112 NADP+ [cytoplasm] + 48.7529 H2O [cytoplasm] + 0.000223 Thiamine diphosphate [cytoplasm] + 0.255712 L-Glutamate [cytoplasm] + 0.000223 5-Methyltetrahydrofolate [cytoplasm] + 0.000116 bis-molybdopterin guanine dinucleotide [cytoplasm] + 0.088988 L-Cysteine [cytoplasm] + 0.000223 2-Demethylmenaquinol 8 [cytoplasm] + 9.8e-05 Succinyl-CoA [cytoplasm] + 0.012379 Ammonium [cytoplasm] + 0.000223 Ubiquinol-8 [cytoplasm] + 0.000223 Enterochelin [cytoplasm] + 2.4e-05 Co2+ [cytoplasm] + 0.000674 Cu2+ [cytoplasm] + 0.000223 Pyridoxal 5'-phosphate [cytoplasm] + 0.004952 Calcium [cytoplasm] + 0.031798 phosphatidylethanolamine (dihexadecanoyl, n-C16:0) [periplasm] + 0.004892 Phosphatidylglycerol (dihexadecanoyl, n-C16:0) [periplasm] + 0.411184 L-Valine [cytoplasm] + 0.012366 phosphatidylethanolamine (dihexadecanoyl, n-C16:0) [cytoplasm] + 0.005707 Phosphatidylglycerol (dihexadecanoyl, n-C16:0) [cytoplasm] + 0.000168 CoA [cytoplasm] + 0.333448 L-Lysine [cytoplasm] + 0.008253 magnesium [cytoplasm] + 7e-06 molybdopterin cytosine dinucleotide [cytoplasm] + 0.499149 L-Alanine [cytoplasm] + 0.149336 L-Methionine [cytoplasm] + 0.006744 Spermidine [cytoplasm] + 0.000223 Siroheme [cytoplasm] + 0.03327 Putrescine [cytoplasm] + 0.000223 5,6,7,8-Tetrahydrofolate [cytoplasm] + 0.28742 L-Arginine [cytoplasm] + 0.055234 L-Tryptophan [cytoplasm] + 0.024805 dTTP [cytoplasm] + 7e-06 molybdopterin guanine dinucleotide [cytoplasm] + 0.000223 FAD [cytoplasm] + 54.12 ATP [cytoplasm] + 0.000223 Protoheme [cytoplasm] + 2e-06 Biotin [cytoplasm] + 0.000223 Reduced glutathione [cytoplasm] + 0.007428 Fe3+ [cytoplasm] + 0.180021 L-Phenylalanine [cytoplasm] + 0.246506 L-Threonine [cytoplasm] + 0.00118 cardiolipin (tetraoctadec-11-enoyl, n-C18:1) [periplasm] + 0.000223 S-Adenosyl-L-methionine [cytoplasm] + 0.000223 Riboflavin [cytoplasm] + 7e-06 Molybdate [cytoplasm] + 0.001345 two linked disacharide tripeptide murein units (uncrosslinked, middle of chain) [periplasm] + 0.002288 Phosphatidylglycerol (dioctadec-11-enoyl, n-C18:1) [cytoplasm] + 0.000279 Acetyl-CoA [cytoplasm] + 0.092056 L-Histidine [cytoplasm] + 0.001961 Phosphatidylglycerol (dioctadec-11-enoyl, n-C18:1) [periplasm] + 0.000673 three disacharide linked murein units (tetrapeptide crosslinked tetrapeptide (A2pm->D-ala) & tetrapeptide corsslinked tetrapeptide (A2pm->D-ala)) (middle of chain) [periplasm] + 0.000605 two disacharide linked murein units, tripeptide crosslinked tetrapeptide (A2pm->D-ala) (middle of chain) [periplasm] + 0.000223 Adenosylcobalamin [cytoplasm] + 0.000223 10-Formyltetrahydrofolate [cytoplasm] + 0.209684 L-Serine [cytoplasm] + 0.025612 dGTP [cytoplasm] + 0.00229 cardiolipin (tetrahexadec-9-enoyl, n-C16:1) [periplasm] + 0.000223 5,10-Methylenetetrahydrofolate [cytoplasm] + 0.008151 core oligosaccharide lipid A [extracellular] + 2.5e-05 [2Fe-2S] iron-sulfur cluster [cytoplasm] + 0.004957 phosphatidylethanolamine (dioctadec-11-enoyl, n-C18:1) [cytoplasm] + 0.214798 L-Proline [cytoplasm] + 0.140101 UTP [cytoplasm] + 0.012747 phosphatidylethanolamine (dioctadec-11-enoyl, n-C18:1) [periplasm] + 0.234232 L-Asparagine [cytoplasm] + 0.18569 potassium [cytoplasm] + 0.129799 CTP [cytoplasm] + 0.004126 Sulfate [cytoplasm] + 0.255712 L-Glutamine [cytoplasm] + 0.437778 L-Leucine [cytoplasm] + 0.004952 Chloride [cytoplasm] + 0.000324 Zinc [cytoplasm] + 0.006388 Fe2+ [cytoplasm] + 0.000335 NADPH [cytoplasm] + 0.001787 NAD+ [cytoplasm] + 0.000658 Mn2+ [cytoplasm] + 3e-06 lipoate (protein bound) [cytoplasm] + 4.5e-05 NADH [cytoplasm] + 0.133993 L-Tyrosine [cytoplasm] + 0.002944 cardiolipin (tetrahexadecanoyl, n-C16:0) [periplasm] + 0.154187 Glycogen [cytoplasm] + 0.282306 L-Isoleucine [cytoplasm] + 0.595297 Glycine [cytoplasm] + 0.000223 Menaquinol 8 [cytoplasm] + 0.024805 dATP [cytoplasm] => 0.749831 Diphosphate [cytoplasm] + 53.9459 Phosphate [cytoplasm] + 53.95 H+ [cytoplasm] + 53.95 ADP [cytoplasm]. E. coli biomass objective function (iJO1366) - WT - with 53.95 GAM estimate, no gene assigned.
- H2O + Phosphonate => Phosphate + H2 in the periplasm. Phosphonate hydrogenase (periplasm), encoded by phoA [b0383].
- 2 Superoxide anion + 2 H+ => O2 + Hydrogen peroxide in the periplasm. superoxide dismutase (EC 1.15.1.1), encoded by sodC [b1646]. Closed in the default model.

Genes: dsbC, dsbD, trxC, trxA, dsbG, grxB, grxC, grxD, grxA, lldD, ykgE, ykgF, ykgG, phoA, sodC